AGORA2 Staphylococcus aureus M0692: Naphthalene degradation
Organism: Staphylococcus aureus M0692
3 reactions and 1 gene.

reaction | equation | compartment | EC | gene rule | PMID
salicylate,NADH:oxygen oxidoreductase | 4-Hydroxymethylsalicylate + 2 proton + Nicotinamide adenine dinucleotide - reduced + O2 -> 4-Hydroxymethylcatechol + Carbon dioxide + Water + Nicotinamide adenine dinucleotide | cytosol | 1.14.13.1 | U39_RS04810 | -
salicylate,NADH:oxygen oxidoreductase | 2 proton + m-Cresotic acid + Nicotinamide adenine dinucleotide - reduced + O2 -> 4-Methylcatechol + Carbon dioxide + Water + Nicotinamide adenine dinucleotide | cytosol | 1.14.13.1 | U39_RS04810 | -
salicylate,NADH:oxygen oxidoreductase | 3-Methylsalicylate + 2 proton + Nicotinamide adenine dinucleotide - reduced + O2 -> 3-Methylcatechol + Carbon dioxide + Water + Nicotinamide adenine dinucleotide | cytosol | 1.14.13.1 | U39_RS04810 | -